EMBL GEMs Polyangium brachysporum DSM 7029: Purine metabolism
Organism: Polyangium brachysporum DSM 7029
3 reactions and 1 gene.
The model file names no subsystems; reactions are grouped by the subsystem or pathway that their identifiers have in BiGG, VMH, KEGG or MetaCyc, so a group may be only a fragment of its pathway.

1. Deoxyadenosine kinase (DADNK), EC 2.7.1.76
   ATP + Deoxyadenosine -> ADP + DAMP + H+  (cytosol)
   Genes: WP_047195818.1

2. Deoxyguanosine kinase (DGNSK), EC 2.7.1.113, 2.7.1.145, 2.7.1.74
   ATP + Deoxyguanosine -> ADP + DGMP + H+  (cytosol)
   Genes: WP_047195818.1

3. Gnnuc (GNNUC), EC 3.2.2.8
   Guanosine + H2O -> Guanine + D-Ribose  (cytosol)